One subsystem of AGORA2 Erysipelotrichaceae nov ERR2221230, a genome-scale metabolic model of Erysipelotrichaceae nov ERR2221230, version 2.01: 107 reactions and 257 genes (part 2 of 2).

50. Glycyl-L-proline transport via ABC system
   ATP [cytosol] + Glycylproline [extracellular space] + H2O [cytosol] -> ADP [cytosol] + Glycylproline [cytosol] + H+ [cytosol] + phosphate [cytosol]
   Genes: (ERR2221230.contigs.RAST.CDS.901 or ERR2221230.contigs.RAST.CDS.450) or (ERR2221230.contigs.RAST.CDS.899 or ERR2221230.contigs.RAST.CDS.452) or (ERR2221230.contigs.RAST.CDS.451 or ERR2221230.contigs.RAST.CDS.900) or ERR2221230.contigs.RAST.CDS.454 or ERR2221230.contigs.RAST.CDS.915

51. Glycyl-L-tyrosine transport via ABC system
   ATP [cytosol] + Glycyl-L-tyrosine [extracellular space] + H2O [cytosol] -> ADP [cytosol] + Glycyl-L-tyrosine [cytosol] + H+ [cytosol] + phosphate [cytosol]
   Genes: (ERR2221230.contigs.RAST.CDS.450 or ERR2221230.contigs.RAST.CDS.901) or (ERR2221230.contigs.RAST.CDS.452 or ERR2221230.contigs.RAST.CDS.899) or (ERR2221230.contigs.RAST.CDS.900 or ERR2221230.contigs.RAST.CDS.451) or ERR2221230.contigs.RAST.CDS.454 or ERR2221230.contigs.RAST.CDS.915

52. H2O Transport via Diffusion
   H2O [extracellular space] <-> H2O [cytosol]

53. Heme transport via ABC system, EC 3.6.3.41
   ATP [cytosol] + H2O [cytosol] + Protoheme [extracellular space] -> ADP [cytosol] + H+ [cytosol] + Protoheme [cytosol] + phosphate [cytosol]

54. Mercury (Hg+2) ABC transporter
   ATP [cytosol] + H2O [cytosol] + Hg2+ [cytosol] -> ADP [cytosol] + H+ [cytosol] + Hg2+ [extracellular space] + phosphate [cytosol]
   Genes: ERR2221230.contigs.RAST.CDS.1846 or ERR2221230.contigs.RAST.CDS.4384

55. Hypoxanthine Transport
   Hypoxanthine [extracellular space] <-> Hypoxanthine [cytosol]
   Genes: ERR2221230.contigs.RAST.CDS.1863 or ERR2221230.contigs.RAST.CDS.2067

56. L-isoleucine transport via ABC system
   ATP [cytosol] + H2O [cytosol] + L-isoleucine [extracellular space] -> ADP [cytosol] + H+ [cytosol] + L-isoleucine [cytosol] + phosphate [cytosol]
   Genes: ERR2221230.contigs.RAST.CDS.896 or ERR2221230.contigs.RAST.CDS.892 or ERR2221230.contigs.RAST.CDS.894 or (ERR2221230.contigs.RAST.CDS.416 or ERR2221230.contigs.RAST.CDS.895) or ERR2221230.contigs.RAST.CDS.893

57. L-isoleucine reversible transport via proton symport
   H+ [extracellular space] + L-isoleucine [extracellular space] <-> H+ [cytosol] + L-isoleucine [cytosol]
   Genes: ERR2221230.contigs.RAST.CDS.35 or (ERR2221230.contigs.RAST.CDS.4329 or ERR2221230.contigs.RAST.CDS.4330)

58. L-leucine transport via ABC system
   ATP [cytosol] + H2O [cytosol] + L-leucine [extracellular space] -> ADP [cytosol] + H+ [cytosol] + L-leucine [cytosol] + phosphate [cytosol]
   Genes: ERR2221230.contigs.RAST.CDS.896 or ERR2221230.contigs.RAST.CDS.892 or ERR2221230.contigs.RAST.CDS.894 or (ERR2221230.contigs.RAST.CDS.416 or ERR2221230.contigs.RAST.CDS.895) or ERR2221230.contigs.RAST.CDS.893

59. L-leucine reversible transport via proton symport
   H+ [extracellular space] + L-leucine [extracellular space] <-> H+ [cytosol] + L-leucine [cytosol]
   Genes: ERR2221230.contigs.RAST.CDS.35 or (ERR2221230.contigs.RAST.CDS.4330 or ERR2221230.contigs.RAST.CDS.4329)

60. maltose transport via ABC system, EC 3.6.3.19
   ATP [cytosol] + H2O [cytosol] + Maltose [extracellular space] -> ADP [cytosol] + H+ [cytosol] + Maltose [cytosol] + phosphate [cytosol]
   Genes: (ERR2221230.contigs.RAST.CDS.3387 and unknown genes or (ERR2221230.contigs.RAST.CDS.4356 or ERR2221230.contigs.RAST.CDS.4420)

61. maltose transport via PEP:Pyr PTS
   Maltose [extracellular space] + Phosphoenolpyruvate [cytosol] -> Maltose 6-phosphate [cytosol] + Pyruvate [cytosol]
   Genes: unknown gene and (ERR2221230.contigs.RAST.CDS.107 or ERR2221230.contigs.RAST.CDS.2183) and (ERR2221230.contigs.RAST.CDS.107 or ERR2221230.contigs.RAST.CDS.2183) and ERR2221230.contigs.RAST.CDS.448

62. D-mannose transport via PEP:Pyr PTS
   D-Mannose [extracellular space] + Phosphoenolpyruvate [cytosol] -> D-Mannose 6-phosphate [cytosol] + Pyruvate [cytosol]
   Genes: (ERR2221230.contigs.RAST.CDS.2203 or ERR2221230.contigs.RAST.CDS.1344 or ERR2221230.contigs.RAST.CDS.1345 or ERR2221230.contigs.RAST.CDS.1680 or ERR2221230.contigs.RAST.CDS.300 or ERR2221230.contigs.RAST.CDS.4066 or ERR2221230.contigs.RAST.CDS.1154 or ERR2221230.contigs.RAST.CDS.423 or ERR2221230.contigs.RAST.CDS.356 or ERR2221230.contigs.RAST.CDS.143 or ERR2221230.contigs.RAST.CDS.2312 or ERR2221230.contigs.RAST.CDS.2926 or ERR2221230.contigs.RAST.CDS.4201 or ERR2221230.contigs.RAST.CDS.2249 or ERR2221230.contigs.RAST.CDS.240 or ERR2221230.contigs.RAST.CDS.1645 or ERR2221230.contigs.RAST.CDS.3304 or ERR2221230.contigs.RAST.CDS.2353 or ERR2221230.contigs.RAST.CDS.1660 or ERR2221230.contigs.RAST.CDS.4370 or ERR2221230.contigs.RAST.CDS.3107 or ERR2221230.contigs.RAST.CDS.4044 or ERR2221230.contigs.RAST.CDS.3357 or ERR2221230.contigs.RAST.CDS.206 or ERR2221230.contigs.RAST.CDS.2821) or ((ERR2221230.contigs.RAST.CDS.2820 or ERR2221230.contigs.RAST.CDS.2248 or ERR2221230.contigs.RAST.CDS.1437 or ERR2221230.contigs.RAST.CDS.2925 or ERR2221230.contigs.RAST.CDS.205 or ERR2221230.contigs.RAST.CDS.2018 or ERR2221230.contigs.RAST.CDS.1661 or ERR2221230.contigs.RAST.CDS.2354 or ERR2221230.contigs.RAST.CDS.4065 or ERR2221230.contigs.RAST.CDS.239 or ERR2221230.contigs.RAST.CDS.4369 or ERR2221230.contigs.RAST.CDS.4043 or ERR2221230.contigs.RAST.CDS.1439 or ERR2221230.contigs.RAST.CDS.1155 or ERR2221230.contigs.RAST.CDS.299 or ERR2221230.contigs.RAST.CDS.3303 or ERR2221230.contigs.RAST.CDS.355 or ERR2221230.contigs.RAST.CDS.1343 or ERR2221230.contigs.RAST.CDS.3358 or ERR2221230.contigs.RAST.CDS.4200 or ERR2221230.contigs.RAST.CDS.1681 or ERR2221230.contigs.RAST.CDS.2313) and ERR2221230.contigs.RAST.CDS.448 and (ERR2221230.contigs.RAST.CDS.2164 or ERR2221230.contigs.RAST.CDS.2 or ERR2221230.contigs.RAST.CDS.2923 or ERR2221230.contigs.RAST.CDS.2817 or ERR2221230.contigs.RAST.CDS.421 or ERR2221230.contigs.RAST.CDS.2314 or ERR2221230.contigs.RAST.CDS.1439 or ERR2221230.contigs.RAST.CDS.1663 or ERR2221230.contigs.RAST.CDS.2205 or ERR2221230.contigs.RAST.CDS.2315 or ERR2221230.contigs.RAST.CDS.164 or ERR2221230.contigs.RAST.CDS.420 or ERR2221230.contigs.RAST.CDS.1683 or ERR2221230.contigs.RAST.CDS.1437 or ERR2221230.contigs.RAST.CDS.354 or ERR2221230.contigs.RAST.CDS.4366 or ERR2221230.contigs.RAST.CDS.2250 or ERR2221230.contigs.RAST.CDS.4042 or ERR2221230.contigs.RAST.CDS.297 or ERR2221230.contigs.RAST.CDS.296 or ERR2221230.contigs.RAST.CDS.1348 or ERR2221230.contigs.RAST.CDS.1158 or ERR2221230.contigs.RAST.CDS.4062 or ERR2221230.contigs.RAST.CDS.3301) and (ERR2221230.contigs.RAST.CDS.1662 or ERR2221230.contigs.RAST.CDS.1437 or ERR2221230.contigs.RAST.CDS.204 or ERR2221230.contigs.RAST.CDS.3113 or ERR2221230.contigs.RAST.CDS.4042 or ERR2221230.contigs.RAST.CDS.297 or ERR2221230.contigs.RAST.CDS.1682 or ERR2221230.contigs.RAST.CDS.2924 or ERR2221230.contigs.RAST.CDS.2164 or ERR2221230.contigs.RAST.CDS.3302 or ERR2221230.contigs.RAST.CDS.2355 or ERR2221230.contigs.RAST.CDS.421 or ERR2221230.contigs.RAST.CDS.2314 or ERR2221230.contigs.RAST.CDS.2205 or ERR2221230.contigs.RAST.CDS.4199 or ERR2221230.contigs.RAST.CDS.1439 or ERR2221230.contigs.RAST.CDS.2148 or ERR2221230.contigs.RAST.CDS.4064 or ERR2221230.contigs.RAST.CDS.2163 or ERR2221230.contigs.RAST.CDS.1647 or ERR2221230.contigs.RAST.CDS.1156) and unknown gene)

63. L-methionyl-L-alanine transport via ABC system
   ATP [cytosol] + H2O [cytosol] + L-methionyl-L-alanine [extracellular space] -> ADP [cytosol] + H+ [cytosol] + L-methionyl-L-alanine [cytosol] + phosphate [cytosol]
   Genes: (ERR2221230.contigs.RAST.CDS.901 or ERR2221230.contigs.RAST.CDS.450) or (ERR2221230.contigs.RAST.CDS.899 or ERR2221230.contigs.RAST.CDS.452) or (ERR2221230.contigs.RAST.CDS.900 or ERR2221230.contigs.RAST.CDS.451) or ERR2221230.contigs.RAST.CDS.454 or ERR2221230.contigs.RAST.CDS.915

64. D-methionine transport via ABC system
   ATP [cytosol] + H2O [cytosol] + D-Methionine [extracellular space] -> ADP [cytosol] + H+ [cytosol] + D-Methionine [cytosol] + phosphate [cytosol]
   Genes: ERR2221230.contigs.RAST.CDS.3135 and unknown gene and ERR2221230.contigs.RAST.CDS.3136

65. L-methionine S-oxide transport via ABC system
   ATP [cytosol] + H2O [cytosol] + L-Methionine Sulfoxide [extracellular space] -> ADP [cytosol] + H+ [cytosol] + L-Methionine Sulfoxide [cytosol] + phosphate [cytosol]
   Genes: unknown gene and ERR2221230.contigs.RAST.CDS.3135 and ERR2221230.contigs.RAST.CDS.3136

66. L-methionine R-oxide transport via ABC system
   ATP [cytosol] + H2O [cytosol] + L-methionine-R-sulfoxide [extracellular space] -> ADP [cytosol] + H+ [cytosol] + L-methionine-R-sulfoxide [cytosol] + phosphate [cytosol]
   Genes: ERR2221230.contigs.RAST.CDS.3136 and unknown gene and ERR2221230.contigs.RAST.CDS.3135

67. L-methionine transport via ABC system
   ATP [cytosol] + H2O [cytosol] + L-methionine [extracellular space] -> ADP [cytosol] + H+ [cytosol] + L-methionine [cytosol] + phosphate [cytosol]
   Genes: unknown gene and ERR2221230.contigs.RAST.CDS.3135 and ERR2221230.contigs.RAST.CDS.3136

68. Menaquinone secretion (menaquinone 7)
   Menaquinone 7 [extracellular space] -> Menaquinone 7 [cytosol]

69. mannitol transport via PEP:Pyr PTS
   D-Mannitol [extracellular space] + Phosphoenolpyruvate [cytosol] -> D-Mannitol 1-phosphate [cytosol] + Pyruvate [cytosol]
   Genes: (ERR2221230.contigs.RAST.CDS.2266 or ERR2221230.contigs.RAST.CDS.1313) and (ERR2221230.contigs.RAST.CDS.1315 or ERR2221230.contigs.RAST.CDS.1750 or ERR2221230.contigs.RAST.CDS.2268 or ERR2221230.contigs.RAST.CDS.2544 or ERR2221230.contigs.RAST.CDS.225) and ERR2221230.contigs.RAST.CDS.448 and (ERR2221230.contigs.RAST.CDS.1313 or ERR2221230.contigs.RAST.CDS.2266) and unknown gene

70. manganese transport in via proton symport
   H+ [extracellular space] + Mn2+ [extracellular space] -> H+ [cytosol] + Mn2+ [cytosol]

71. Transport of Ammonium ion, EC 3.2.1.18
   Ammonium [extracellular space] <-> Ammonium [cytosol]

72. NMN permease
   NMN [extracellular space] -> NMN [cytosol]
   Genes: ERR2221230.contigs.RAST.CDS.493

73. nitrate transport via ABC system
   ATP [cytosol] + H2O [cytosol] + Nitrate [extracellular space] -> ADP [cytosol] + H+ [cytosol] + Nitrate [cytosol] + phosphate [cytosol]
   Genes: ERR2221230.contigs.RAST.CDS.1049

74. O2 transport in via diffusion
   O2 [extracellular space] -> O2 [cytosol]

75. Lead (Pb+2) ABC transporter
   ATP [cytosol] + H2O [cytosol] + Lead [cytosol] -> ADP [cytosol] + H+ [cytosol] + Lead [extracellular space] + phosphate [cytosol]
   Genes: ERR2221230.contigs.RAST.CDS.1846 or ERR2221230.contigs.RAST.CDS.4384

76. L-phenylalanine reversible transport via proton symport
   H+ [extracellular space] + L-phenylalanine [extracellular space] <-> H+ [cytosol] + L-phenylalanine [cytosol]

77. phosphate transport via ABC system, EC 3.6.3.27
   ATP [cytosol] + H2O [cytosol] + phosphate [extracellular space] -> ADP [cytosol] + H+ [cytosol] + 2 phosphate [cytosol]
   Genes: ERR2221230.contigs.RAST.CDS.3596 and ERR2221230.contigs.RAST.CDS.3595 and ERR2221230.contigs.RAST.CDS.3597 and (ERR2221230.contigs.RAST.CDS.1706 or ERR2221230.contigs.RAST.CDS.3594)

78. PIt7ir
   3 Sodium [extracellular space] + phosphate [extracellular space] -> 3 Sodium [cytosol] + phosphate [cytosol]
   Genes: ERR2221230.contigs.RAST.CDS.2655 or ERR2221230.contigs.RAST.CDS.2653 or ERR2221230.contigs.RAST.CDS.3599

79. Pantothenate sodium symporter
   Sodium [extracellular space] + (R)-Pantothenate [extracellular space] -> Sodium [cytosol] + (R)-Pantothenate [cytosol]

80. 3-phenylpropionate transport via proton symport, reversible
   H+ [extracellular space] + Phenylpropanoate [extracellular space] <-> H+ [cytosol] + Phenylpropanoate [cytosol]
   Genes: ERR2221230.contigs.RAST.CDS.3717

81. L-proline transport via ABC system
   ATP [cytosol] + H2O [cytosol] + L-proline [extracellular space] -> ADP [cytosol] + H+ [cytosol] + phosphate [cytosol] + L-proline [cytosol]
   Genes: (ERR2221230.contigs.RAST.CDS.2799 or ERR2221230.contigs.RAST.CDS.4168 or ERR2221230.contigs.RAST.CDS.2140) or ERR2221230.contigs.RAST.CDS.4169

82. Putrescine-ABC transport, EC 3.6.3.31
   ATP [cytosol] + H2O [cytosol] + Putrescine [extracellular space] -> ADP [cytosol] + H+ [cytosol] + phosphate [cytosol] + Putrescine [cytosol]
   Genes: unknown gene and ERR2221230.contigs.RAST.CDS.243 and unknown genes and ERR2221230.contigs.RAST.CDS.245 and unknown gene and ERR2221230.contigs.RAST.CDS.244

83. riboflavin transport in via proton symport reversible
   H+ [extracellular space] + Riboflavin [extracellular space] <-> H+ [cytosol] + Riboflavin [cytosol]
   Genes: ERR2221230.contigs.RAST.CDS.304 or ERR2221230.contigs.RAST.CDS.259

84. salicin transport via PEP:Pyr PTS
   Phosphoenolpyruvate [cytosol] + Salicin [extracellular space] -> Pyruvate [cytosol] + Salicin 6-phosphate [cytosol]
   Genes: (ERR2221230.contigs.RAST.CDS.2346 or ERR2221230.contigs.RAST.CDS.3252 or ERR2221230.contigs.RAST.CDS.4058 or ERR2221230.contigs.RAST.CDS.3346 or ERR2221230.contigs.RAST.CDS.4288) and unknown gene and (ERR2221230.contigs.RAST.CDS.2346 or ERR2221230.contigs.RAST.CDS.3252 or ERR2221230.contigs.RAST.CDS.4058 or ERR2221230.contigs.RAST.CDS.4288 or ERR2221230.contigs.RAST.CDS.3346) and ERR2221230.contigs.RAST.CDS.448 and (ERR2221230.contigs.RAST.CDS.4288 or ERR2221230.contigs.RAST.CDS.3346 or ERR2221230.contigs.RAST.CDS.2346 or ERR2221230.contigs.RAST.CDS.3252 or ERR2221230.contigs.RAST.CDS.4058)

85. D sorbitol transport via PEPPyr PTS
   Phosphoenolpyruvate [cytosol] + D-glucitol [extracellular space] -> Pyruvate [cytosol] + D-Sorbitol 6-phosphate [cytosol]
   Genes: (ERR2221230.contigs.RAST.CDS.840 or ERR2221230.contigs.RAST.CDS.836) and unknown gene and (ERR2221230.contigs.RAST.CDS.2476 or ERR2221230.contigs.RAST.CDS.842) and (ERR2221230.contigs.RAST.CDS.841 or ERR2221230.contigs.RAST.CDS.837 or ERR2221230.contigs.RAST.CDS.2478 or ERR2221230.contigs.RAST.CDS.2477) and ERR2221230.contigs.RAST.CDS.448

86. sulfate transport in via proton symport
   H+ [extracellular space] + sulfate [extracellular space] <-> H+ [cytosol] + sulfate [cytosol]

87. spermidine transport via ABC system, EC 3.6.3.31
   ATP [cytosol] + H2O [cytosol] + Spermidine [extracellular space] -> ADP [cytosol] + H+ [cytosol] + phosphate [cytosol] + Spermidine [cytosol]
   Genes: unknown genes and ERR2221230.contigs.RAST.CDS.245 and ERR2221230.contigs.RAST.CDS.244 and unknown gene and ERR2221230.contigs.RAST.CDS.243 and unknown gene

88. succinate transport via proton symport
   H+ [extracellular space] + Succinate [extracellular space] <-> H+ [cytosol] + Succinate [cytosol]

89. sucrose transport via PEP:Pyr PTS, EC 2.7.1.69
   Phosphoenolpyruvate [cytosol] + Sucrose [extracellular space] -> Pyruvate [cytosol] + Sucrose 6-phosphate [cytosol]
   Genes: ERR2221230.contigs.RAST.CDS.448 and unknown genes

90. taurine transport via ABC system, EC 3.6.3.36
   ATP [cytosol] + H2O [cytosol] + Taurine [extracellular space] -> ADP [cytosol] + H+ [cytosol] + phosphate [cytosol] + Taurine [cytosol]
   Genes: ERR2221230.contigs.RAST.CDS.1049

91. thiamine transport via ABC system
   ATP [cytosol] + H2O [cytosol] + Thiamin [extracellular space] -> ADP [cytosol] + H+ [cytosol] + phosphate [cytosol] + Thiamin [cytosol]
   Genes: ERR2221230.contigs.RAST.CDS.325 and unknown genes

92. trehalose transport via PEP:Pyr PTS, EC 2.7.1.69
   Phosphoenolpyruvate [cytosol] + Trehalose [extracellular space] -> Pyruvate [cytosol] + alpha,alpha-Trehalose 6-phosphate [cytosol]
   Genes: ERR2221230.contigs.RAST.CDS.631 and ERR2221230.contigs.RAST.CDS.631 and unknown gene and ERR2221230.contigs.RAST.CDS.448

93. L-tyrosine reversible transport via proton symport
   H+ [extracellular space] + L-tyrosine [extracellular space] <-> H+ [cytosol] + L-tyrosine [cytosol]

94. uracil transport in via proton symport reversible
   H+ [extracellular space] + uracil [extracellular space] <-> H+ [cytosol] + uracil [cytosol]
   Genes: ERR2221230.contigs.RAST.CDS.80

95. L-valine transport via ABC system
   ATP [cytosol] + H2O [cytosol] + L-valine [extracellular space] -> ADP [cytosol] + H+ [cytosol] + phosphate [cytosol] + L-valine [cytosol]
   Genes: ERR2221230.contigs.RAST.CDS.896 or ERR2221230.contigs.RAST.CDS.892 or ERR2221230.contigs.RAST.CDS.894 or (ERR2221230.contigs.RAST.CDS.416 or ERR2221230.contigs.RAST.CDS.895) or ERR2221230.contigs.RAST.CDS.893

96. L-valine reversible transport via proton symport
   H+ [extracellular space] + L-valine [extracellular space] <-> H+ [cytosol] + L-valine [cytosol]
   Genes: ERR2221230.contigs.RAST.CDS.35 or (ERR2221230.contigs.RAST.CDS.4330 or ERR2221230.contigs.RAST.CDS.4329)

97. zinc transport via ABC system, EC 3.6.3.5
   ATP [cytosol] + H2O [cytosol] + Zinc [extracellular space] -> ADP [cytosol] + H+ [cytosol] + phosphate [cytosol] + Zinc [cytosol]
   Genes: unknown gene and ERR2221230.contigs.RAST.CDS.3158 and unknown gene

98. Major Facilitator(MFS) TCDB:2.A.1.14.6
   Chloride [extracellular space] <-> Chloride [cytosol]
   Genes: ERR2221230.contigs.RAST.CDS.566

99. Copper transport via ABC system, EC 3.6.3.4
   ATP [cytosol] + Cu2+ [extracellular space] + H2O [cytosol] -> ADP [cytosol] + Cu2+ [cytosol] + H+ [cytosol] + phosphate [cytosol]
   Genes: ERR2221230.contigs.RAST.CDS.4384 or ERR2221230.contigs.RAST.CDS.1846

100. Copper export via ATPase, EC 3.6.3, 3.6.3.4
   ATP [cytosol] + Cu2+ [cytosol] + H2O [cytosol] -> ADP [cytosol] + Cu2+ [extracellular space] + H+ [cytosol] + phosphate [cytosol]
   Genes: ERR2221230.contigs.RAST.CDS.4384 or ERR2221230.contigs.RAST.CDS.1846

101. H+/K+ Gastric/Non-Gastric P-ATPase And ABC ATPase, EC 3.6.3.10, 3.6.3.12
   ATP [cytosol] + H2O [cytosol] + potassium [extracellular space] -> ADP [cytosol] + H+ [extracellular space] + potassium [cytosol] + phosphate [cytosol]
   Genes: ERR2221230.contigs.RAST.CDS.3032 or ERR2221230.contigs.RAST.CDS.3031 or ERR2221230.contigs.RAST.CDS.3033

102. potassium transport via uniport reversible (facilitated diffusion)
   potassium [extracellular space] <-> potassium [cytosol]

103. potassium proton antiporter irreversible
   H+ [extracellular space] + potassium [cytosol] -> H+ [cytosol] + potassium [extracellular space]
   Genes: ERR2221230.contigs.RAST.CDS.2649 or ERR2221230.contigs.RAST.CDS.3028 or (ERR2221230.contigs.RAST.CDS.3026 or ERR2221230.contigs.RAST.CDS.2648 or ERR2221230.contigs.RAST.CDS.3027)

104. magnesium transport via ABC system, EC 3.6.3.2
   ATP [cytosol] + H2O [cytosol] + magnesium [extracellular space] -> ADP [cytosol] + H+ [cytosol] + magnesium [cytosol] + phosphate [cytosol]

105. magnesium transport in/out via permease (no H+)
   magnesium [cytosol] <-> magnesium [extracellular space]
   Genes: ERR2221230.contigs.RAST.CDS.3048

106. D-ribose transport out via ABC system
   ATP [cytosol] + H2O [cytosol] + D-ribose [cytosol] -> ADP [cytosol] + H+ [cytosol] + phosphate [cytosol] + D-ribose [extracellular space]
   Genes: unknown genes and ERR2221230.contigs.RAST.CDS.3811 and unknown gene

107. D-ribose transport via ABC system, EC 3.6.3.17
   ATP [cytosol] + H2O [cytosol] + D-ribose [extracellular space] -> ADP [cytosol] + H+ [cytosol] + phosphate [cytosol] + D-ribose [cytosol]
   Genes: unknown gene and ERR2221230.contigs.RAST.CDS.3811 and unknown genes

Subsystem: Transport, extracellular